AGORA2 Streptococcus sanguinis SK36: Methionine and cysteine metabolism
Organism: Streptococcus sanguinis SK36
23 reactions and 26 genes.

1. O-Acetyl-L-homoserine acetate-lyase, EC 2.5.1.49
   O-Acetyl-L-homoserine + Reduced thioredoxin + thiosulfate(2-) <=> Acetate + H+ + L-homocysteine + Sulfite + Oxidized thioredoxin  (cytosol)
   Genes: 388919.8.peg.765
   MetaNetX MNXR93985

2. cysteine synthase (Thiosulfate), EC 2.5.1.47
   O-Acetyl-L-serine + Reduced thioredoxin + thiosulfate(2-) <=> Acetate + L-cysteine + H+ + Sulfite + Oxidized thioredoxin  (cytosol)
   Genes: 388919.8.peg.1631
   MetaNetX MNXR82091

3. Cysteine Desulfhydrase, EC 4.4.1.1
   L-cysteine + H2O => Hydrogen sulfide + Ammonium + Pyruvate  (cytosol)
   Genes: g.1182.peg.142
   MetaNetX MNXR82085

4. cysteine synthase, EC 2.5.1.47
   O-Acetyl-L-serine + Hydrogen sulfide => Acetate + L-cysteine + H+  (cytosol)
   Genes: 388919.9.1744_5.peg
   MetaNetX MNXR30965

5. O-Acetyl-L-homoserine succinate-lyase (adding cysteine), EC 2.5.1.48
   O-Acetyl-L-homoserine + L-cysteine => Acetate + L-cystathionine + H+  (cytosol)
   Genes: 388919.9.1645.peg
   MetaNetX MNXR79604

6. cystathionine b-lyase, EC 4.4.1.8
   L-cystathionine + H2O => L-homocysteine + Ammonium + Pyruvate  (cytosol)
   Genes: 388919.9.1357_18.peg
   MetaNetX MNXR93712

7. Adenosylhomocysteinase, EC 3.3.1.1
   S-Adenosyl-L-homocysteine + H2O <=> Adenosine + L-homocysteine  (cytosol)
   Genes: g.1182.peg.1933
   MetaNetX MNXR578

8. Cystathionine Beta-Synthase, EC 4.2.1.22
   L-homocysteine + L-serine => L-cystathionine + H2O  (cytosol)
   Genes: 388919.9.1744_5.peg
   Rhea 10115; KEGG R01290; MetaNetX MNXR97019

9. O-succinylhomoserine lyase reversible, EC 4.2.99.9
   L-cysteine + O-Succinyl-L-homoserine <=> L-cystathionine + H+ + Succinate  (cytosol)
   Genes: 388919.8.peg.1537
   MetaNetX MNXR15065

10. homocysteine S-methyltransferase, EC 2.1.1.10
   S-Adenosyl-L-methionine + L-homocysteine => S-Adenosyl-L-homocysteine + H+ + L-methionine  (cytosol)
   Genes: 388919.9.1043.peg
   MetaNetX MNXR2929

11. Methyltransferase, EC 2.1.1.-
   5 Methyltetrahydropteroyltri L glutamate + S-Adenosyl-L-homocysteine + H+ <=> S-Adenosyl-L-methionine + Tetrahydropteroyltri L glutamate  (cytosol)
   Genes: g.1182.peg.1384 or g.1182.peg.2078
   MetaNetX MNXR29256

12. S-adenosylhomocysteine nucleosidase reversible, EC 3.2.2.9
   S-Adenosyl-L-homocysteine + H2O <=> Adenine + S-Ribosyl-L-homocysteine  (cytosol)
   Genes: g.1182.peg.576 and g.1182.peg.576
   MetaNetX MNXR579

13. S-ribosylhomocysteine cleavage enzyme, EC 4.4.1.21
   S-Ribosyl-L-homocysteine => 4,5-dihydroxy-2,3-pentanedione + L-homocysteine  (cytosol)
   Genes: g.1182.peg.865
   MetaNetX MNXR4623

14. Homocysteine Methyltransferase, EC 2.1.1.10
   L-homocysteine + S-Methyl-L-methionine => H+ + 2 L-methionine  (cytosol)
   Genes: g.1182.peg.6
   MetaNetX MNXR2930

15. Methionine Adenosyltransferase, EC 2.5.1.6
   ATP + H2O + L-methionine => S-Adenosyl-L-methionine + phosphate + Diphosphate  (cytosol)
   Genes: g.1182.peg.181
   Rhea 21083; KEGG R00177; MetaNetX MNXR101407

16. L-methionine-S-oxide reductase, reversible, EC 1.8.4.13, 1.8.4.14
   L-Methionine Sulfoxide + Reduced thioredoxin <=> H2O + L-methionine + Oxidized thioredoxin  (cytosol)
   Genes: g.1182.peg.1439 or g.1182.peg.477
   MetaNetX MNXR83306

17. 5 methyltetrahydropteroyltriglutamate homocysteine S methyltransferase, EC 2.1.1.14
   5 Methyltetrahydropteroyltri L glutamate + L-homocysteine => L-methionine + Tetrahydropteroyltri L glutamate  (cytosol)
   Genes: 388919.9.402_18.peg
   MetaNetX MNXR7613

18. O-succinylhomoserine lyase (H2S), irreversible, EC 4.2.99.9
   Hydrogen sulfide + O-Succinyl-L-homoserine => H+ + L-homocysteine + Succinate  (cytosol)
   Genes: 388919.8.peg.1537
   MetaNetX MNXR32404

19. homoserine O-succinyltransferase, EC 2.3.1.46
   L-homoserine + Succinyl-CoA => CoA + O-Succinyl-L-homoserine  (cytosol)
   Genes: 388919.9.1347.peg
   MetaNetX MNXR3051

20. O-succinylhomoserine lyase (elimination)
   H2O + O-Succinyl-L-homoserine => 2-Oxobutanoate + H+ + Ammonium + Succinate  (cytosol)
   Genes: g.1182.peg.311

21. 3-Mercaptolactate:NAD+ Oxidoreductase, EC 1.1.1.27
   3-Mercaptolactate + NAD+ <=> H+ + 3-mercaptopyruvate + NADH  (cytosol)
   Genes: g.1182.peg.107
   MetaNetX MNXR69411

22. Serine acetyltransferase (EC 2.3.1.30)
   Acetyl-CoA + L-serine => O-Acetyl-L-serine + CoA  (cytosol)
   Genes: 388919.9.1943_1.peg or 388919.9.1973_4.peg or 388919.9.2059_3.peg
   MetaNetX MNXR4808

23. L-Serine Ammonia-Lyase Ec:4.3.1.17
   L-serine => Ammonium + Pyruvate  (cytosol)
   Genes: g.1182.peg.1877 and g.1182.peg.1793
   MetaNetX MNXR84190

Genes: g.1182.peg.1384, g.1182.peg.2078, g.1182.peg.1933, g.1182.peg.576, 388919.8.peg.765, g.1182.peg.142, 388919.9.1744_5.peg, 388919.8.peg.1631, 388919.9.1357_18.peg, 388919.9.1043.peg, g.1182.peg.6, 388919.9.1347.peg, g.1182.peg.107, g.1182.peg.181, 388919.9.1645.peg, g.1182.peg.1439, g.1182.peg.477, 388919.9.402_18.peg, g.1182.peg.865, 388919.9.1943_1.peg, 388919.9.1973_4.peg, 388919.9.2059_3.peg, 388919.8.peg.1537, g.1182.peg.311, g.1182.peg.1877, g.1182.peg.1793